Terpenoid backbone biosynthesis in an organism or community that the file does not name
Subsystem of bacIII-FNE-F8 (celawson87/reverseEcology), a genome-scale metabolic model of an organism or community that the file does not name. It holds 13 reactions and 9 genes.
The model file names no subsystems; reactions are grouped by the subsystem or pathway that their identifiers have in BiGG, VMH, KEGG or MetaCyc, so a group may be only a fragment of its pathway.

1. isopentenyl-diphosphate:NAD(P)+ oxidoreductase, EC 1.17.1.2
   NADPH + H+ + 1-Hydroxy-2-methyl-2-butenyl 4-diphosphate => H2O + NADP + Isopentenyldiphosphate  (cytosol)
   Genes: bacIII-FNE-F8_CDS_5448

2. trans,trans-Farnesyl-diphosphate:isopentenyl-diphosphate, EC 2.5.1.29
   Isopentenyldiphosphate + Farnesyldiphosphate => PPi + Geranylgeranyl diphosphate  (cytosol)
   Genes: bacIII-FNE-F8_CDS_5861

3. di-trans,poly-cis-Decaprenyl-diphosphate:isopentenyl-diphosphate, EC 2.5.1.31
   7 Isopentenyldiphosphate + trans,trans,cis-Geranylgeranyl diphosphate => 7 PPi + Bactoprenyl diphosphate  (cytosol)
   Genes: bacIII-FNE-F8_CDS_685

4. Isopentenyl-diphosphate delta3-delta2-isomerase, EC 5.3.3.2
   Isopentenyldiphosphate <=> DMAPP  (cytosol)
   Genes: bacIII-FNE-F8_CDS_7187 or bacIII-FNE-F8_CDS_6836

5. Dimethylallyl-diphosphate:isopentenyl-diphosphate, EC 2.5.1.1
   Isopentenyldiphosphate + DMAPP => PPi + Geranyldiphosphate  (cytosol)
   Genes: unknown genes and bacIII-FNE-F8_CDS_5861 and unknown gene

6. Geranyl-diphosphate:isopentenyl-diphosphate geranyltrans-transferase, EC 2.5.1.10
   Isopentenyldiphosphate + Geranyldiphosphate => PPi + Farnesyldiphosphate  (cytosol)
   Genes: unknown genes and bacIII-FNE-F8_CDS_5861 and unknown gene

7. dimethyallyl diphosphate:NADP+ oxidoreductase, EC 1.17.1.2
   NADPH + H+ + 1-Hydroxy-2-methyl-2-butenyl 4-diphosphate => H2O + NADP + DMAPP  (cytosol)
   Genes: bacIII-FNE-F8_CDS_5448

8. 1-Deoxy-D-xylulose-5-phosphate isomeroreductase, EC 1.1.1.267
   NADP + 2-C-methyl-D-erythritol4-phosphate <=> NADPH + H+ + 1-deoxy-D-xylulose5-phosphate  (cytosol)
   Genes: bacIII-FNE-F8_CDS_6558

9. 1-hydroxy-2-methyl-2-(E)-butenyl 4-diphosphate reductase (ipdp), EC 1.17.1.2
   NADH + H+ + 1-Hydroxy-2-methyl-2-butenyl 4-diphosphate => H2O + NAD + Isopentenyldiphosphate  (cytosol)
   Genes: bacIII-FNE-F8_CDS_5448

10. 1-hydroxy-2-methyl-2-(E)-butenyl 4-diphosphate reductase (dmpp), EC 1.17.1.2
   NADH + H+ + 1-Hydroxy-2-methyl-2-butenyl 4-diphosphate => H2O + NAD + DMAPP  (cytosol)
   Genes: bacIII-FNE-F8_CDS_5448

11. CTP: 2-C-Methyl-D-erythritol 4-phosphate cytidylyltransferase, EC 2.7.7.60
   CTP + 2-C-methyl-D-erythritol4-phosphate <=> PPi + 4--cytidine5-diphospho-2-C-methyl-D-erythritol  (cytosol)
   Genes: bacIII-FNE-F8_CDS_7145

12. ATP: 4-(Cytidine 5'-diphospho)-2-C-methyl-D-erythritol, EC 2.7.1.148
   ATP + 4--cytidine5-diphospho-2-C-methyl-D-erythritol <=> ADP + 2-phospho-4--cytidine5-diphospho-2-C-methyl-D-erythritol  (cytosol)
   Genes: bacIII-FNE-F8_CDS_6521

13. 2-Phospho-4-(cytidine 5'-diphospho)-2-C-methyl-D-erythritol, EC 4.6.1.12
   2-phospho-4--cytidine5-diphospho-2-C-methyl-D-erythritol <=> CMP + 2-C-methyl-D-erythritol2-4-cyclodiphosphate  (cytosol)
   Genes: bacIII-FNE-F8_CDS_6315

Genes: bacIII-FNE-F8_CDS_6315, bacIII-FNE-F8_CDS_5861, bacIII-FNE-F8_CDS_6521, bacIII-FNE-F8_CDS_685, bacIII-FNE-F8_CDS_5448, bacIII-FNE-F8_CDS_6558, bacIII-FNE-F8_CDS_7187, bacIII-FNE-F8_CDS_6836, bacIII-FNE-F8_CDS_7145